Path2Models BMID000000142083: Fatty acid degradation
Organism: Bacillus megaterium WSH-002
19 reactions and 13 genes.
The model assigns no subsystems; reactions are grouped by the KEGG pathway of their KEGG reaction, so a group may be only a fragment of its pathway. Arrows are two-way because the pipeline did not curate directions.

1. (S)-3-Hydroxybutanoyl-CoA:NAD+ oxidoreductase, EC 1.1.1.157, 1.1.1.211, 1.1.1.35
   H(+) + NADH(2-) + acetoacetyl-CoA(4-) ⇌ (S)-3-hydroxybutanoyl-CoA(4-) + NAD(+)  (intracellular)
   Genes: BMWSH_0267 or BMWSH_0097 or BMWSH_2877

2. (S)-3-Hydroxybutanoyl-CoA hydro-lyase, EC 4.2.1.-, 4.2.1.116, 4.2.1.17, 4.2.1.55
   H2O + crotonoyl-CoA(4-) ⇌ (S)-3-hydroxybutanoyl-CoA(4-)  (intracellular)
   Genes: BMWSH_0519

3. (S)-hydroxyhexanoyl-CoA:NAD+ oxidoreductase, EC 1.1.1.211, 1.1.1.35
   H(+) + NADH(2-) + 3-oxohexanoyl-CoA ⇌ (S)-3-hydroxyhexanoyl-CoA + NAD(+)  (intracellular)
   Genes: BMWSH_0267

4. (S)-Hydroxyhexanoyl-CoA hydro-lyase, EC 4.2.1.-, 4.2.1.17, 4.2.1.74
   H2O + trans-hex-2-enoyl-CoA ⇌ (S)-3-hydroxyhexanoyl-CoA  (intracellular)
   Genes: BMWSH_0519

5. (S)-hydroxyoctanoyl-CoA:NAD+ oxidoreductase, EC 1.1.1.211, 1.1.1.35
   H(+) + NADH(2-) + 3-oxooctanoyl-CoA ⇌ (S)-3-hydroxyoctanoyl-CoA + NAD(+)  (intracellular)
   Genes: BMWSH_0267

6. (S)-Hydroxyoctanoyl-CoA hydro-lyase, EC 4.2.1.17, 4.2.1.74
   H2O + trans-oct-2-enoyl-CoA ⇌ (S)-3-hydroxyoctanoyl-CoA  (intracellular)
   Genes: BMWSH_0519

7. (S)-hydroxydecanoyl-CoA:NAD+ oxidoreductase, EC 1.1.1.211, 1.1.1.35
   H(+) + NADH(2-) + 3-oxodecanoyl-CoA ⇌ (S)-3-hydroxydecanoyl-CoA + NAD(+)  (intracellular)
   Genes: BMWSH_0267

8. (S)-Hydroxydecanoyl-CoA hydro-lyase, EC 4.2.1.17, 4.2.1.74
   H2O + trans-dec-2-enoyl-CoA ⇌ (S)-3-hydroxydecanoyl-CoA  (intracellular)
   Genes: BMWSH_0519

9. (S)-3-hydroxydodecanoyl-CoA:NAD+ oxidoreductase, EC 1.1.1.211, 1.1.1.35
   H(+) + NADH(2-) + 3-oxolauroyl-CoA ⇌ (S)-3-hydroxylauroyl-CoA + NAD(+)  (intracellular)
   Genes: BMWSH_0267

10. (S)-3-Hydroxydodecanoyl-CoA hydro-lyase, EC 4.2.1.17, 4.2.1.74
   H2O + trans-dodec-2-enoyl-CoA(4-) ⇌ (S)-3-hydroxylauroyl-CoA  (intracellular)
   Genes: BMWSH_0519

11. primary_alcohol:NAD+ oxidoreductase, EC 1.1.1.1, 1.1.1.71
   H(+) + NADH(2-) + aldehyde ⇌ NAD(+) + a primary alcohol  (intracellular)
   Genes: BMWSH_1505

12. (S)-3-Hydroxytetradecanoyl-CoA:NAD+ oxidoreductase, EC 1.1.1.211, 1.1.1.35
   H(+) + NADH(2-) + 3-oxotetradecanoyl-CoA ⇌ (S)-3-hydroxytetradecanoyl-CoA + NAD(+)  (intracellular)
   Genes: BMWSH_0267

13. (S)-3-Hydroxytetradecanoyl-CoA hydro-lyase, EC 4.2.1.17, 4.2.1.74
   H2O + trans-tetradec-2-enoyl-CoA ⇌ (S)-3-hydroxytetradecanoyl-CoA  (intracellular)
   Genes: BMWSH_0519

14. (S)-3-Hydroxyhexadecanoyl-CoA:NAD+ oxidoreductase, EC 1.1.1.211, 1.1.1.35
   H(+) + NADH(2-) + 3-oxopalmitoyl-CoA(4-) ⇌ NAD(+) + (S)-3-hydroxypalmitoyl-CoA  (intracellular)
   Genes: BMWSH_0267

15. (S)-3-Hydroxyhexadecanoyl-CoA hydro-lyase, EC 4.2.1.17, 4.2.1.74
   H2O + (E)-hexadec-2-enoyl-CoA ⇌ (S)-3-hydroxypalmitoyl-CoA  (intracellular)
   Genes: BMWSH_0519

16. butanoyl-CoA:acetyl-CoA C-butanoyltransferase, EC 2.3.1.155, 2.3.1.16, 2.3.1.9
   CoA + 3-oxohexanoyl-CoA ⇌ acetyl-CoA(4-) + butanoyl-CoA  (intracellular)
   Genes: BMWSH_0096 or BMWSH_0825 or BMWSH_2711 or BMWSH_2863

17. Acetyl-CoA:acetyl-CoA C-acetyltransferase, EC 2.3.1.16, 2.3.1.9
   CoA + acetoacetyl-CoA(4-) ⇌ 2 acetyl-CoA(4-)  (intracellular)
   Genes: BMWSH_0096 or BMWSH_0825 or BMWSH_2711 or BMWSH_2863

18. Fatty acid,reduced-flaboprotein:oxygen oxidoreductase (RH-hydroxylating or -epoxidizing), EC 1.14.14.1
   2-hydroxy fatty acid + H2O + an oxidized flavoprotein ⇌ a reduced flavoprotein + dioxygen + fatty acid anion  (intracellular)
   Genes: BMWSH_1945

19. Palmitate:CoA ligase (AMP-forming), EC 6.2.1.12, 6.2.1.3
   diphosphate(3-) + AMP + palmitoyl-CoA ⇌ palmitate + CoA + ATP  (intracellular)
   Genes: BMWSH_0517 or BMWSH_2879 or BMWSH_4628

Genes: BMWSH_0267, BMWSH_0097, BMWSH_2877, BMWSH_0519, BMWSH_0096, BMWSH_0825, BMWSH_2711, BMWSH_2863, BMWSH_1505, BMWSH_1945, BMWSH_0517, BMWSH_2879, BMWSH_4628